RA12 (SystemsBioinformatics/pub-data): Pentose phosphate pathway
Organism: Pseudomonas putida KT2440
31 reactions and 35 genes.

- ATP + D-Ribose ⇌ ADP + D-Ribose 5-phosphate in the system. ATP:D-ribose 5-phosphotransferase (EC 2.7.1.15), encoded by PP_2458. Included by getKEGGModelFromOrganism (without HMMs)
- ATP + D-Ribose 5-phosphate ⇌ AMP + 5-Phospho-alpha-D-ribose 1-diphosphate in the system. ATP:D-ribose-5-phosphate diphosphotransferase (EC 2.7.6.1), encoded by PP_0722 or PP_2744. Included by getKEGGModelFromOrganism (without HMMs)
- D-Ribose 5-phosphate ⇌ D-Ribulose 5-phosphate in the system. D-ribose-5-phosphate aldose-ketose-isomerase (EC 5.3.1.6), encoded by PP_5150. Included by getKEGGModelFromOrganism (without HMMs)
- NADP+ + 6-Phospho-D-gluconate ⇌ NADPH + CO2 + H+ + D-Ribulose 5-phosphate in the system. 6-phospho-D-gluconate:NADP+ 2-oxidoreductase (decarboxylating) (EC 1.1.1.44, 1.1.1.351), encoded by PP_4043. Included by getKEGGModelFromOrganism (without HMMs)
- D-Ribulose 5-phosphate ⇌ D-Xylulose 5-phosphate in the system. D-Ribulose-5-phosphate 3-epimerase (EC 5.1.3.1), encoded by PP_0415. Included by getKEGGModelFromOrganism (without HMMs)
- D-Glyceraldehyde 3-phosphate + Sedoheptulose 7-phosphate ⇌ D-Ribose 5-phosphate + D-Xylulose 5-phosphate in the system. sedoheptulose-7-phosphate:D-glyceraldehyde-3-phosphate glycolaldehyde transferase (EC 2.2.1.1), encoded by PP_4965. Included by getKEGGModelFromOrganism (without HMMs)
- alpha-D-Ribose 1-phosphate ⇌ D-Ribose 5-phosphate in the system. D-Ribose 1,5-phosphomutase (EC 5.4.2.2, 5.4.2.7), encoded by PP_3578 or PP_1777 or PP_5288. Included by getKEGGModelFromOrganism (without HMMs)
- D-Glyceraldehyde 3-phosphate + beta-D-Fructose 6-phosphate ⇌ D-Xylulose 5-phosphate + D-Erythrose 4-phosphate in the system. beta-D-Fructose 6-phosphate:D-glyceraldehyde-3-phosphate glycolaldehyde transferase (EC 2.2.1.1), encoded by PP_4965. Included by getKEGGModelFromOrganism (without HMMs)
- D-Glyceraldehyde 3-phosphate + Sedoheptulose 7-phosphate ⇌ D-Erythrose 4-phosphate + beta-D-Fructose 6-phosphate in the system. sedoheptulose-7-phosphate:D-glyceraldehyde-3-phosphate glyceronetransferase (EC 2.2.1.2), encoded by PP_2168. Included by getKEGGModelFromOrganism (without HMMs)
- alpha-D-Glucose 6-phosphate ⇌ beta-D-Fructose 6-phosphate in the system. alpha-D-Glucose 6-phosphate ketol-isomerase (EC 5.3.1.9), encoded by PP_1808 or PP_4701. Included by getKEGGModelFromOrganism (without HMMs)
- H2O + beta-D-Fructose 1,6-bisphosphate ⇌ Orthophosphate + beta-D-Fructose 6-phosphate in the system. beta-D-Fructose 1,6-bisphosphate 1-phosphohydrolase (EC 3.1.3.11), encoded by PP_5040. Included by getKEGGModelFromOrganism (without HMMs)
- NAD+ + 6-Phospho-D-gluconate ⇌ NADH + CO2 + H+ + D-Ribulose 5-phosphate in the system. 6-phospho-D-gluconate:NAD+ 2-oxidoreductase (decarboxylating) (EC 1.1.1.343, 1.1.1.351), encoded by PP_4043. Included by getKEGGModelFromOrganism (without HMMs)
- beta-D-Fructose 1,6-bisphosphate ⇌ Glycerone phosphate + D-Glyceraldehyde 3-phosphate in the system. beta-D-fructose-1,6-bisphosphate D-glyceraldehyde-3-phosphate-lyase (glycerone-phosphate-forming) (EC 4.1.2.13), encoded by PP_4960. Included by getKEGGModelFromOrganism (without HMMs)
- H2O + NADP+ + D-Glyceraldehyde 3-phosphate ⇌ NADPH + H+ + 3-Phospho-D-glycerate in the system. D-glyceraldehyde 3-phosphate:NADP+ oxidoreductase (EC 1.2.1.9, 1.2.1.90), encoded by PP_0665 or PP_3443. Included by getKEGGModelFromOrganism (without HMMs)
- 2-Dehydro-3-deoxy-6-phospho-D-gluconate ⇌ Pyruvate + D-Glyceraldehyde 3-phosphate in the system. 2-dehydro-3-deoxy-6-phospho-D-gluconate D-glyceraldehyde-3-phosphate-lyase (pyruvate-forming) (EC 4.1.2.14, 4.1.2.55), encoded by PP_1024. Included by getKEGGModelFromOrganism (without HMMs)
- 2-Amino-2-deoxy-D-gluconate → Ammonia + 2-Dehydro-3-deoxy-D-gluconate in the system. 2-amino-2-deoxy-D-gluconate ammonia-lyase (isomerizing; 2-dehydro-3-deoxy-D-gluconate-forming) (EC 4.3.1.9), encoded by PP_0786. Included by getKEGGModelFromOrganism (without HMMs)
- ATP + D-Gluconic acid ⇌ ADP + 6-Phospho-D-gluconate in the system. ATP:D-Gluconate 6-phosphotransferase (EC 2.7.1.12), encoded by PP_3416. Included by getKEGGModelFromOrganism (without HMMs)
- NAD+ + 6-Phospho-D-gluconate ⇌ NADH + H+ + 6-Phospho-2-dehydro-D-gluconate in the system. 6-Phospho-2-dehydro-D-gluconate:NAD+ 2-oxidoreductase (EC 1.1.1.43), encoded by PP_3376. Included by getKEGGModelFromOrganism (without HMMs)
- NADP+ + 6-Phospho-D-gluconate ⇌ NADPH + H+ + 6-Phospho-2-dehydro-D-gluconate in the system. 6-phospho-D-gluconate:NADP+ 2-oxidoreductase (EC 1.1.1.43), encoded by PP_3376. Included by getKEGGModelFromOrganism (without HMMs)
- ATP + 2-Keto-D-gluconic acid ⇌ ADP + 6-Phospho-2-dehydro-D-gluconate in the system. ATP:2-dehydro-D-gluconate 6-phosphate (EC 2.7.1.13), encoded by PP_3378. Included by getKEGGModelFromOrganism (without HMMs)
- H2O + D-Glucono-1,5-lactone 6-phosphate ⇌ 6-Phospho-D-gluconate in the system. 6-Phospho-D-glucono-1,5-lactone lactonohydrolase (EC 3.1.1.31), encoded by PP_1023. Included by getKEGGModelFromOrganism (without HMMs)
- 6-Phospho-D-gluconate ⇌ H2O + 2-Dehydro-3-deoxy-6-phospho-D-gluconate in the system. 6-Phospho-D-gluconate hydro-lyase(2-dehydro-3-deoxy-6-phospho-D-gluconate-forming) (EC 4.2.1.12), encoded by PP_1010. Included by getKEGGModelFromOrganism (without HMMs)
- NADP+ + D-Gluconic acid ⇌ NADPH + H+ + 2-Keto-D-gluconic acid in the system. D-gluconate:NADP+ 2-oxidoreductase (EC 1.1.1.215), encoded by PP_1261. Included by getKEGGModelFromOrganism (without HMMs)
- FAD + D-Gluconic acid ⇌ FADH2 + 2-Keto-D-gluconic acid in the system. D-Gluconate:(acceptor) 2-oxidoreductase (EC 1.1.99.3), encoded by PP_3383 or PP_3384. Included by getKEGGModelFromOrganism (without HMMs)
- alpha-D-Glucose 6-phosphate ⇌ beta-D-Glucose 6-phosphate in the system. alpha-D-Glucose 6-phosphate ketol-isomerase (EC 5.1.3.15, 5.3.1.9), encoded by PP_5332 or PP_1808 or PP_4701. Included by getKEGGModelFromOrganism (without HMMs)
- NADP+ + beta-D-Glucose 6-phosphate ⇌ NADPH + H+ + D-Glucono-1,5-lactone 6-phosphate in the system. beta-D-glucose-6-phosphate:NADP+ 1-oxoreductase (EC 1.1.1.49, 1.1.1.363), encoded by PP_1022 or PP_4042 or PP_5351. Included by getKEGGModelFromOrganism (without HMMs)
- NAD+ + beta-D-Glucose 6-phosphate ⇌ NADH + H+ + D-Glucono-1,5-lactone 6-phosphate in the system. beta-D-glucose-6-phosphate:NAD+ 1-oxidoreductase (EC 1.1.1.363, 1.1.1.388), encoded by PP_1022 or PP_4042 or PP_5351. Included by getKEGGModelFromOrganism (without HMMs)
- ADP + 2-Deoxy-D-ribose 5-phosphate ⇌ ATP + Deoxyribose in the system. Deoxyribokinase (EC 2.7.1.15), encoded by PP_2458. Included by getKEGGModelFromOrganism (without HMMs)
- D-Glucose + Ubiquinone ⇌ D-Glucono-1,5-lactone + Ubiquinol in the system. D-glucose:ubiquinone oxidoreductase (EC 1.1.5.2), encoded by PP_1444. Included by getKEGGModelFromOrganism (without HMMs)
- ATP + D-Ribose 1,5-bisphosphate → ADP + 5-Phospho-alpha-D-ribose 1-diphosphate in the system. ATP:ribose-1,5-bisphosphate phosphotransferase (EC 2.7.4.23), encoded by PP_4469. Included by getKEGGModelFromOrganism (without HMMs)
- ATP + D-Glycerate ⇌ ADP + 2-Phospho-D-glycerate in the system. ATP:(R)-glycerate 2-phosphotransferase (EC 2.7.1.165), encoded by PP_3178 or PP_4300. Included by getKEGGModelFromOrganism (without HMMs)